KBase model GCF_000172635.2: Nitrogen metabolism
Organism: Alteromonas macleodii ATCC 27126
5 reactions and 5 genes.
The model file names no subsystems; reactions are grouped by the subsystem or pathway that their identifiers have in BiGG, VMH, KEGG or MetaCyc, so a group may be only a fragment of its pathway.

1. ammonium-hydroxide:NADP+ oxidoreductase, EC 1.6.6.-, 1.7.1.15, 1.7.1.4
   3 NADH + 5 H+ + Nitrite → 2 H2O + 3 NAD + NH3  (cytosol)
   Genes: MASE_RS02765 and MASE_RS02775 and MASE_RS02770

2. carbonate hydro-lyase (carbon-dioxide-forming), EC 4.2.1.1
   H+ + H2CO3 ⇌ H2O + CO2  (cytosol)
   Genes: MASE_RS04980
   KEGG R00132

3. Nitrite reductase (NAD(P)H), EC 1.7.1.4
   3 NADPH + 5 H+ + Nitrite → 2 H2O + 3 NADP + NH3  (cytosol)
   Genes: MASE_RS02765 or MASE_RS02770

4. Cyanate C-N-lyase, EC 4.2.1.104
   H+ + H2CO3 + Cyanate ⇌ CO2 + Carbamate  (cytosol)
   Genes: MASE_RS06925
   KEGG R03546

5. carbamate hydro-lyase, EC 3.5.1.110, 4.2.1.104
   2 H+ + Carbamate ⇌ CO2 + NH3  (cytosol)
   Genes: MASE_RS06925
   KEGG R07316

Genes: MASE_RS02765, MASE_RS02775, MASE_RS02770, MASE_RS06925, MASE_RS04980